Path2Models BMID000000141238: Fatty acid biosynthesis
Organism: Bacillus cereus subsp. cytotoxis (strain NVH 391-98)
44 reactions and 23 genes.
The model assigns no subsystems; reactions are grouped by the KEGG pathway of their KEGG reaction, so a group may be only a fragment of its pathway. Arrows are two-way because the pipeline did not curate directions.

reaction | equation | compartment | EC | gene rule | PMID
R07765 | H(+) + NADH(2-) + (2E)-Octadecenoyl-[acp] <-> Octadecanoyl-[acyl-carrier protein] + NAD(+) | intracellular | 1.3.1.93 | fabI [Bcer98_0920] | -
Hexadecanoyl-[acyl-carrier protein]:malonyl-CoA C-acyltransferase(decarboxylating, oxoacyl- and enoyl-reducing) | H(+) + NADH(2-) + trans-Hexadec-2-enoyl-[acp] <-> NAD(+) + palmitoyl-[acyl-carrier protein] | intracellular | 1.3.1.9, 2.3.1.86 | fabI [Bcer98_0920] | -
R07762 | CO(2) + 3-Oxostearoyl-[acp] + holo-[acyl-carrier protein] <-> carboxyacetyl-[acyl-carrier protein] + palmitoyl-[acyl-carrier protein] | intracellular | 2.3.1.179, 2.3.1.199, 2.3.1.41 | fabF [Bcer98_0891] | -
Hexadecanoyl-[acyl-carrier protein:malonyl-CoA C-acyltransferase(decarboxylating, oxoacyl- and enoyl-reducing and thioester-hydrolysing) | H(+) + trans-Hexadec-2-enoyl-[acp] + NADPH <-> NADP(+) + palmitoyl-[acyl-carrier protein] | intracellular | 1.3.1.10, 2.3.1.85 | fabI [Bcer98_0920] | -
R07763 | H(+) + 3-Oxostearoyl-[acp] + NADPH <-> 3-Hydroxyoctadecanoyl-[acp] + NADP(+) | intracellular | 1.1.1.100 | BCER98_RS07840 [Bcer98_1494] or BCER98_RS08085 [Bcer98_1545] or ymfI [Bcer98_2437] or fabG [Bcer98_2503] or BCER98_RS16635 [Bcer98_3300] | -
R07764 | H2O + (2E)-Octadecenoyl-[acp] <-> 3-Hydroxyoctadecanoyl-[acp] | intracellular | 4.2.1.134 | fabZ [Bcer98_3797] | -
(3R)-3-Hydroxypalmitoyl-[acyl-carrier-protein]:NADP+ oxidoreductase | H(+) + 3-oxopalmitoyl-[acyl-carrier protein] + NADPH <-> (3R)-3-Hydroxypalmitoyl-[acyl-carrier protein] + NADP(+) | intracellular | 1.1.1.100, 2.3.1.85, 2.3.1.86 | BCER98_RS07840 [Bcer98_1494] or BCER98_RS08085 [Bcer98_1545] or ymfI [Bcer98_2437] or fabG [Bcer98_2503] or BCER98_RS16635 [Bcer98_3300] | -
(3R)-3-Hydroxypalmitoyl-[acyl-carrier-protein] hydro-lyase | H2O + trans-Hexadec-2-enoyl-[acp] <-> (3R)-3-Hydroxypalmitoyl-[acyl-carrier protein] | intracellular | 2.3.1.85, 2.3.1.86, 4.2.1.59, 4.2.1.61 | fabZ [Bcer98_3797] | -
(3R)-3-Hydroxytetradecanoyl-[acyl-carrier-protein]:NADP+ oxidoreductase | H(+) + 3-Oxotetradecanoyl-[acp] + NADPH <-> (3R)-3-Hydroxytetradecanoyl-[acyl-carrier protein] + NADP(+) | intracellular | 1.1.1.100, 2.3.1.85, 2.3.1.86 | BCER98_RS07840 [Bcer98_1494] or BCER98_RS08085 [Bcer98_1545] or ymfI [Bcer98_2437] or fabG [Bcer98_2503] or BCER98_RS16635 [Bcer98_3300] | -
(3R)-3-Hydroxypalmitoyl-[acyl-carrier-protein] hydro-lyase | H2O + trans-Tetradec-2-enoyl-[acp] <-> (3R)-3-Hydroxytetradecanoyl-[acyl-carrier protein] | intracellular | 2.3.1.85, 2.3.1.86, 4.2.1.59, 4.2.1.61 | fabZ [Bcer98_3797] | -
(3R)-3-Hydroxydodecanoyl-[acyl-carrier-protein]:NADP+ oxidoreductase | H(+) + 3-Oxododecanoyl-[acp] + NADPH <-> (R)-3-Hydroxydodecanoyl-[acp] + NADP(+) | intracellular | 1.1.1.100, 2.3.1.85, 2.3.1.86 | BCER98_RS07840 [Bcer98_1494] or BCER98_RS08085 [Bcer98_1545] or ymfI [Bcer98_2437] or fabG [Bcer98_2503] or BCER98_RS16635 [Bcer98_3300] | -
(3R)-3-Hydroxybutanoyl-[acyl-carrier-protein] hydro-lyase | H2O + trans-Dodec-2-enoyl-[acp] <-> (R)-3-Hydroxydodecanoyl-[acp] | intracellular | 2.3.1.85, 2.3.1.86, 4.2.1.58, 4.2.1.59, 4.2.1.60, 4.2.1.61 | fabZ [Bcer98_3797] | -
(3R)-3-Hydroxydecanoyl-[acyl-carrier-protein]:NADP+ oxidoreductase | H(+) + 3-Oxodecanoyl-[acp] + NADPH <-> (3R)-3-Hydroxydecanoyl-[acyl-carrier protein] + NADP(+) | intracellular | 1.1.1.100, 2.3.1.85, 2.3.1.86 | BCER98_RS07840 [Bcer98_1494] or BCER98_RS08085 [Bcer98_1545] or ymfI [Bcer98_2437] or fabG [Bcer98_2503] or BCER98_RS16635 [Bcer98_3300] | -
(3R)-3-Hydroxybutanoyl-[acyl-carrier-protein] hydro-lyase | H2O + trans-Dec-2-enoyl-[acp] <-> (3R)-3-Hydroxydecanoyl-[acyl-carrier protein] | intracellular | 2.3.1.85, 2.3.1.86, 4.2.1.58, 4.2.1.59, 4.2.1.60, 4.2.1.61 | fabZ [Bcer98_3797] | -
(3R)-3-Hydroxyoctanoyl-[acyl-carrier-protein]:NADP+ oxidoreductase | H(+) + 3-Oxooctanoyl-[acp] + NADPH <-> (3R)-3-Hydroxyoctanoyl-[acyl-carrier protein] + NADP(+) | intracellular | 1.1.1.100, 2.3.1.85, 2.3.1.86 | BCER98_RS07840 [Bcer98_1494] or BCER98_RS08085 [Bcer98_1545] or ymfI [Bcer98_2437] or fabG [Bcer98_2503] or BCER98_RS16635 [Bcer98_3300] | -
(3R)-3-Hydroxybutanoyl-[acyl-carrier-protein] hydro-lyase | H2O + trans-Oct-2-enoyl-[acp] <-> (3R)-3-Hydroxyoctanoyl-[acyl-carrier protein] | intracellular | 2.3.1.85, 2.3.1.86, 4.2.1.58, 4.2.1.59, 4.2.1.61 | fabZ [Bcer98_3797] | -
(3R)-3-Hydroxyhexanoyl-[acyl-carrier-protein]:NADP+ oxidoreductase | H(+) + 3-Oxohexanoyl-[acp] + NADPH <-> (R)-3-Hydroxyhexanoyl-[acp] + NADP(+) | intracellular | 1.1.1.100, 2.3.1.85, 2.3.1.86 | BCER98_RS07840 [Bcer98_1494] or BCER98_RS08085 [Bcer98_1545] or ymfI [Bcer98_2437] or fabG [Bcer98_2503] or BCER98_RS16635 [Bcer98_3300] | -
(3R)-3-Hydroxybutanoyl-[acyl-carrier-protein] hydro-lyase | H2O + trans-Hex-2-enoyl-[acp] <-> (R)-3-Hydroxyhexanoyl-[acp] | intracellular | 2.3.1.85, 2.3.1.86, 4.2.1.58, 4.2.1.59 | fabZ [Bcer98_3797] | -
(3R)-3-Hydroxybutanoyl-[acyl-carrier protein]:NADP+ oxidoreductase | H(+) + acetoacetyl-[acyl-carrier protein] + NADPH <-> NADP(+) + (3R)-3-Hydroxybutanoyl-[acyl-carrier protein] | intracellular | 1.1.1.100, 2.3.1.85, 2.3.1.86 | BCER98_RS07840 [Bcer98_1494] or BCER98_RS08085 [Bcer98_1545] or ymfI [Bcer98_2437] or fabG [Bcer98_2503] or BCER98_RS16635 [Bcer98_3300] | -
(3R)-3-Hydroxybutanoyl-[acyl-carrier-protein] hydro-lyase | H2O + But-2-enoyl-[acyl-carrier protein] <-> (3R)-3-Hydroxybutanoyl-[acyl-carrier protein] | intracellular | 4.2.1.58, 4.2.1.59 | fabZ [Bcer98_3797] | -
Tetradecanoyl-[acyl-carrier protein]:malonyl-CoA C-acyltransferase(decarboxylating, oxoacyl- and enoyl-reducing and thioester-hydrolysing) | H(+) + trans-Tetradec-2-enoyl-[acp] + NADPH <-> NADP(+) + myristoyl-[acyl-carrier protein] | intracellular | 1.3.1.10, 2.3.1.85 | fabI [Bcer98_0920] | -
Tetradecanoyl-[acyl-carrier protein]:malonyl-[acyl-carrier-protein] C-acyltransferase (decarboxylating) | CO(2) + 3-oxopalmitoyl-[acyl-carrier protein] + holo-[acyl-carrier protein] <-> carboxyacetyl-[acyl-carrier protein] + myristoyl-[acyl-carrier protein] | intracellular | 2.3.1.179, 2.3.1.180, 2.3.1.41, 2.3.1.85, 2.3.1.86 | fabF [Bcer98_0891] | -
Acyl-[acyl-carrier-protein]:malonyl-[acyl-carrier-protein] C-acyltransferase (decarboxylating) | acetyl-[acyl-carrier protein] + carboxyacetyl-[acyl-carrier protein] <-> acetoacetyl-[acyl-carrier protein] + CO(2) + holo-[acyl-carrier protein] | intracellular | 2.3.1.179, 2.3.1.180, 2.3.1.41, 2.3.1.85, 2.3.1.86 | BCER98_RS04905 [Bcer98_0890] or BCER98_RS09425 [Bcer98_1823] or BCER98_RS11150 [Bcer98_2187] or fabF [Bcer98_0891] | -
acetyl-CoA:[acyl-carrier-protein] S-acetyltransferase | CoA + acetyl-[acyl-carrier protein] <-> acetyl-CoA(4-) + holo-[acyl-carrier protein] | intracellular | 2.3.1.179, 2.3.1.180, 2.3.1.38, 2.3.1.41, 2.3.1.85, 2.3.1.86 | BCER98_RS04905 [Bcer98_0890] or BCER98_RS09425 [Bcer98_1823] or BCER98_RS11150 [Bcer98_2187] | -
dodecanoyl-[acyl-carrier-protein]:malonyl-[acyl-carrier-protein] C-acyltransferase (decarboxylating) | CO(2) + 3-Oxotetradecanoyl-[acp] + holo-[acyl-carrier protein] <-> carboxyacetyl-[acyl-carrier protein] + a dodecanoyl-[acp] | intracellular | 2.3.1.179, 2.3.1.180, 2.3.1.41, 2.3.1.85, 2.3.1.86 | fabF [Bcer98_0891] | -
Dodecanoyl-[acyl-carrier protein]:malonyl-CoA C-acyltransferase(decarboxylating, oxoacyl- and enoyl-reducing) | H(+) + NADH(2-) + trans-Dodec-2-enoyl-[acp] <-> a dodecanoyl-[acp] + NAD(+) | intracellular | 1.3.1.9, 2.3.1.86 | fabI [Bcer98_0920] | -
Dodecanoyl-[acyl-carrier protein]: malonyl-CoA C-acyltransferase(decarboxylating, oxoacyl- and enoyl-reducing and thioester-hydrolysing) | H(+) + trans-Dodec-2-enoyl-[acp] + NADPH <-> NADP(+) + a dodecanoyl-[acp] | intracellular | 1.3.1.10, 2.3.1.85 | fabI [Bcer98_0920] | -
Dodecanoyl-[acyl-carrier-protein] hydrolase | H2O + a dodecanoyl-[acp] <-> H(+) + laurate + holo-[acyl-carrier protein] | intracellular | 3.1.2.14, 3.1.2.21 | - | -
Decanoyl-[acyl-carrier protein]:malonyl-[acyl-carrier-protein] C-acyltransferase (decarboxylating) | CO(2) + 3-Oxododecanoyl-[acp] + holo-[acyl-carrier protein] <-> decanoyl-[acyl-carrier protein] + carboxyacetyl-[acyl-carrier protein] | intracellular | 2.3.1.179, 2.3.1.180, 2.3.1.41, 2.3.1.85, 2.3.1.86 | fabF [Bcer98_0891] | -
Decanoyl-[acyl-carrier protein]:malonyl-CoA C-acyltransferase(decarboxylating, oxoacyl- and enoyl-reducing) | H(+) + NADH(2-) + trans-Dec-2-enoyl-[acp] <-> decanoyl-[acyl-carrier protein] + NAD(+) | intracellular | 1.3.1.9, 2.3.1.86 | fabI [Bcer98_0920] | -
Decanoyl-[acyl-carrier protein]:malonyl-CoA C-acyltransferase(decarboxylating, oxoacyl- and enoyl-reducing and thioester-hydrolysing) | H(+) + trans-Dec-2-enoyl-[acp] + NADPH <-> decanoyl-[acyl-carrier protein] + NADP(+) | intracellular | 1.3.1.10, 2.3.1.85 | fabI [Bcer98_0920] | -
Octanoyl-[acyl-carrier protein]:malonyl-CoA C-acyltransferase(decarboxylating, oxoacyl- and enoyl-reducing and thioester-hydrolysing) | H(+) + trans-Oct-2-enoyl-[acp] + NADPH <-> NADP(+) + octanoyl-[acyl-carrier protein] | intracellular | 1.3.1.10, 2.3.1.85 | fabI [Bcer98_0920] | -
Hexanoyl-[acyl-carrier protein]:oxoacyl- and enoyl-reducing and thioester-hydrolysing) | H(+) + trans-Hex-2-enoyl-[acp] + NADPH <-> Hexanoyl-[acp] + NADP(+) | intracellular | 1.3.1.10, 2.3.1.85 | fabI [Bcer98_0920] | -
hexanoyl-[acyl-carrier protein]:malonyl-[acyl-carrier-protein] C-acyltransferase (decarboxylating) | CO(2) + 3-Oxooctanoyl-[acp] + holo-[acyl-carrier protein] <-> carboxyacetyl-[acyl-carrier protein] + Hexanoyl-[acp] | intracellular | 2.3.1.179, 2.3.1.180, 2.3.1.41, 2.3.1.85, 2.3.1.86 | fabF [Bcer98_0891] | -
Hexanoyl-[acyl-carrier protein]:malonyl-CoA C-acyltransferase(decarboxylating, oxoacyl- and enoyl-reducing) | H(+) + NADH(2-) + trans-Hex-2-enoyl-[acp] <-> Hexanoyl-[acp] + NAD(+) | intracellular | 1.3.1.9, 2.3.1.86 | fabI [Bcer98_0920] | -
Tetradecanoyl-[acyl-carrier protein]:malonyl-CoA C-acyltransferase(decarboxylating, oxoacyl- and enoyl-reducing) | H(+) + NADH(2-) + trans-Tetradec-2-enoyl-[acp] <-> myristoyl-[acyl-carrier protein] + NAD(+) | intracellular | 1.3.1.9, 2.3.1.86 | fabI [Bcer98_0920] | -
Octanoyl-[acyl-carrier protein]:malonyl-CoA C-acyltransferase(decarboxylating, oxoacyl- and enoyl-reducing) | H(+) + NADH(2-) + trans-Oct-2-enoyl-[acp] <-> NAD(+) + octanoyl-[acyl-carrier protein] | intracellular | 1.3.1.9, 2.3.1.86 | fabI [Bcer98_0920] | -
Butyryl-[acyl-carrier protein]:malonyl-CoA C-acyltransferase(decarboxylating, oxoacyl- and enoyl-reducing) | H(+) + NADH(2-) + But-2-enoyl-[acyl-carrier protein] <-> Butyryl-[acp] + NAD(+) | intracellular | 1.3.1.9, 2.3.1.86 | fabI [Bcer98_0920] | -
butyryl-[acyl-carrier protein]:malonyl-[acyl-carrier-protein] C-acyltransferase (decarboxylating) | CO(2) + 3-Oxohexanoyl-[acp] + holo-[acyl-carrier protein] <-> carboxyacetyl-[acyl-carrier protein] + Butyryl-[acp] | intracellular | 2.3.1.179, 2.3.1.180, 2.3.1.41, 2.3.1.85, 2.3.1.86 | fabF [Bcer98_0891] | -
Butyryl-[acyl-carrier protein]:malonyl-CoA C-acyltransferase(decarboxylating, oxoacyl- and enoyl-reducing and thioester-hydrolysing) | H(+) + But-2-enoyl-[acyl-carrier protein] + NADPH <-> Butyryl-[acp] + NADP(+) | intracellular | 1.3.1.10 | fabI [Bcer98_0920] | -
Octanoyl-[acyl-carrier protein]:malonyl-[acyl-carrier-protein] C-acyltransferase (decarboxylating) | CO(2) + 3-Oxodecanoyl-[acp] + holo-[acyl-carrier protein] <-> carboxyacetyl-[acyl-carrier protein] + octanoyl-[acyl-carrier protein] | intracellular | 2.3.1.179, 2.3.1.180, 2.3.1.41, 2.3.1.85, 2.3.1.86 | fabF [Bcer98_0891] | -
Malonyl-CoA:[acyl-carrier-protein] S-malonyltransferase | CoA + carboxyacetyl-[acyl-carrier protein] <-> malonyl-CoA(5-) + holo-[acyl-carrier protein] | intracellular | 2.3.1.0, 2.3.1.39, 2.3.1.85, 2.3.1.86 | fabD [Bcer98_2504] | -
Acetyl-CoA:carbon-dioxide ligase (ADP-forming) | H(+) + malonyl-CoA(5-) + ADP + phosphate <-> acetyl-CoA(4-) + ATP + bicarbonate | intracellular | 6.4.1.2 | BCER98_RS09330 [Bcer98_1803] or BCER98_RS09335 [Bcer98_1804] or accC [Bcer98_2877] or accB [Bcer98_2878] or accA [Bcer98_3284] or accD [Bcer98_3285] | -
Palmitate:CoA ligase (AMP-forming) | diphosphate(3-) + AMP + palmitoyl-CoA <-> palmitate + CoA + ATP | intracellular | 6.2.1.12, 6.2.1.3 | BCER98_RS04655 [Bcer98_0840] or BCER98_RS16280 [Bcer98_3226] or MetaCyc_GH2A_818_MONOMER or MetaCyc_GH2A_951_MONOMER or MetaCyc_GH2A_3336_MONOMER | -